BiGGr 562_47724: genome-scale metabolic model of Escherichia coli (genome 562.47724)
A strain model in the BiGGr repository.

The model has 2732 reactions, 1942 metabolites and 1448 genes. Metabolites by compartment: cytosol 1133, periplasm 467, extracellular space 342.
The model file names no subsystems; reactions are grouped by the subsystem or pathway that their identifiers have in BiGG, VMH, KEGG or MetaCyc, so a group may be only a fragment of its pathway.

Subsystems (reactions, genes):
- Reactions with no subsystem: 579, 255
- Exchange and demand reactions: 337, 0
- Transport, Inner Membrane: 301, 254
- Transport, Outer Membrane Porin: 268, 8
- Alternate Carbon Metabolism: 208, 178
- Cofactor and Prosthetic Group Biosynthesis: 145, 131
- Transport: 132, 107
- Nucleotide Salvage Pathway: 128, 81
- Inorganic Ion Transport and Metabolism: 68, 65
- Cell Envelope Biosynthesis: 54, 40
- Oxidative Phosphorylation: 49, 94
- Glycerophospholipid metabolism: 39, 11
- Transport, Outer Membrane: 39, 20
- Arginine and proline metabolism: 38, 38
- Membrane Lipid Metabolism: 29, 10
- Purine and Pyrimidine Biosynthesis: 26, 21
- Tyrosine, Tryptophan, and Phenylalanine Metabolism: 24, 24
- Lipopolysaccharide Biosynthesis / Recycling: 22, 23
- Threonine and Lysine Metabolism: 19, 24
- Glycolysis / Gluconeogenesis: 18, 32
- Glycine and Serine Metabolism: 18, 20
- Valine, leucine, and isoleucine metabolism: 16, 15
- Nitrogen metabolism: 14, 10
- Methionine Metabolism: 14, 10
- Citric Acid Cycle: 12, 21
- Cysteine Metabolism: 12, 20
- Pentose phosphate pathway: 12, 14
- Nucleotide Metabolism: 9, 9
- Pyruvate metabolism: 9, 24
- Methylglyoxal Metabolism: 9, 12
- Alanine and Aspartate Metabolism: 8, 12
- Histidine metabolism: 8, 9
- Metabolite Repair: 8, 2
- Anaplerotic Reactions: 7, 10
- Folate Metabolism: 7, 8
- Cofactor and Prosthetic Group Metabolism: 5, 7
- Glyoxylate Metabolism: 5, 4
- Murein Recycling: 5, 5
- Glutamate metabolism: 4, 6
- Purine metabolism: 3, 2
- Amino Acid Metabolism: 2, 2
- Carbohydrates and related molecules: 2, 3
- Alternate Carbon: 2, 1
- Inorganic polyphosphates metabolism: 1, 3
- Vitamins & Cofactor Biosynthesis: 1, 1
- Nicotinate and nicotinamide metabolism: 1, 2
- Cell Wall/Membrane/Envelope Metabolism: 1, 1
- Folate biosynthesis: 1, 1
- Nucleotides and nucleic acids: 1, 0
- Carbohydrate Metabolism: 1, 1
- Pyrimidine metabolism: 1, 2
- Glycine, serine and threonine metabolism: 1, 1
- Alternate Carbon and Nitrogen source, Amines and Polyamines Metabolism: 1, 1
- Galactose metabolism: 1, 1
- Amino acids and related molecules: 1, 1
- ROS Detoxification: 1, 2
- Other Amino Acid Metabolism: 1, 1
- Biomass and maintenance functions: 1, 0
- Glutathione metabolism: 1, 1
- Vitamin B6 metabolism: 1, 1
- Benzoate degradation: 1, 1

Biomass reaction Biomass reaction: 0.000223 (6R)-10-formyltetrahydrofolate(2-) [cytosol] + 2.6e-05 di-mu-sulfido-diiron(2+) [cytosol] + 0.000223 3-(all-trans-octaprenyl)benzene-1,2-diol [cytosol] + 0.00026 tetra-mu3-sulfido-tetrairon(2+) [cytosol] + 0.513689 L-alanine [cytosol] + 0.000223 (S)-S-adenosyl-L-methionine [cytosol] + 0.295792 L-argininium(1+) [cytosol] + 0.241055 L-asparagine [cytosol] + 0.241055 L-aspartate(1-) [cytosol] + 75.5522 ATP(4-) [cytosol] + 2e-06 biotinate [cytosol] + 0.005205 calcium(2+) [cytosol] + 0.005205 chloride [cytosol] + 0.000576 coenzyme A(4-) [cytosol] + 2.5e-05 cobalt(2+) [cytosol] + 0.133508 CTP(4-) [cytosol] + 0.000709 copper(2+) [cytosol] + 0.09158 L-cysteine zwitterion [cytosol] + 0.026166 dATP(4-) [cytosol] + 0.027017 dCTP(4-) [cytosol] + 0.027017 dGTP(4-) [cytosol] + 0.026166 dTTP(4-) [cytosol] + 0.000223 Flavin adenine dinucleotide oxidized [cytosol] + 0.006715 iron(2+) [cytosol] + 0.007808 iron(3+) [cytosol] + 0.26316 L-glutamine [cytosol] + 0.26316 L-glutamate(1-) [cytosol] + 0.612638 glycine [cytosol] + 0.215096 GTP(4-) [cytosol] + 70.0288 water [cytosol] + 0.094738 L-histidine zwitterion [cytosol] + 0.290529 L-isoleucine zwitterion [cytosol] + 0.195193 potassium(1+) [cytosol] + 0.019456 (KDO)2-lipid IVA(6-) [extracellular space] + 0.450531 L-leucine zwitterion [cytosol] + 0.343161 L-lysinium(1+) [cytosol] + 0.153686 L-methionine [cytosol] + 0.008675 magnesium(2+) [cytosol] + 0.000223 (6R)-5,10-methylenetetrahydrofolate(2-) [cytosol] + 0.000691 manganese(2+) [cytosol] + 7e-06 molybdate [cytosol] + 0.013894 Two disacharide linked murein units, pentapeptide crosslinked tetrapeptide (A2pm->D-ala) (middle of chain) [periplasm] + 0.001831 NAD(1-) [cytosol] + 0.000447 NADP(3-) [cytosol] + 0.013013 ammonium [cytosol] + 0.000323 nickel(2+) [cytosol] + 0.063814 1,2-dihexadecanoyl-sn-glycero-3-phosphoethanolamine zwitterion [periplasm] + 0.075214 Phosphatidylethanolamine (dihexadec-9enoyl, n-C16:1) [periplasm] + 0.185265 L-phenylalanine zwitterion [cytosol] + 0.000223 ferroheme b(2-) [cytosol] + 0.221055 L-proline [cytosol] + 0.000223 pyridoxal 5'-phosphate(2-) [cytosol] + 0.000223 riboflavin [cytosol] + 0.215792 L-serine [cytosol] + 0.000223 siroheme(8-) [cytosol] + 0.004338 sulfate [cytosol] + 9.8e-05 succinyl-CoA(5-) [cytosol] + 0.000223 (6S)-5,6,7,8-tetrahydrofolate(2-) [cytosol] + 0.000223 thiamine(1+) diphosphate(3-) [cytosol] + 0.253687 L-threonine zwitterion [cytosol] + 0.056843 L-tryptophan zwitterion [cytosol] + 0.137896 L-tyrosine [cytosol] + 5.5e-05 ditrans,polycis-undecaprenyl diphosphate(3-) [cytosol] + 0.144104 UTP(4-) [cytosol] + 0.423162 L-valine zwitterion [cytosol] + 0.000341 zinc(2+) [cytosol] => 75.3772 ADP(3-) [cytosol] + 75.3772 hydron [cytosol] + 75.3732 hydrogenphosphate [cytosol] + 0.773903 diphosphate(3-) [cytosol]

Biomass reaction Biomass reaction: 0.000223 (6R)-10-formyltetrahydrofolate(2-) [cytosol] + 0.000223 2-demethylmenaquinol-8 [cytosol] + 2.5e-05 di-mu-sulfido-diiron(2+) [cytosol] + 0.000248 tetra-mu3-sulfido-tetrairon(2+) [cytosol] + 0.000223 5-Methyltetrahydrofolate [cytosol] + 0.000279 acetyl-CoA(4-) [cytosol] + 0.000223 cobamamide [cytosol] + 0.499149 L-alanine [cytosol] + 0.000223 (S)-S-adenosyl-L-methionine [cytosol] + 0.28742 L-argininium(1+) [cytosol] + 0.234232 L-asparagine [cytosol] + 0.234232 L-aspartate(1-) [cytosol] + 75.5522 ATP(4-) [cytosol] + 2e-06 biotinate [cytosol] + 0.004952 calcium(2+) [cytosol] + 0.000223 chorismate(2-) [cytosol] + 0.004952 chloride [cytosol] + 0.002944 Cardiolipin (tetrahexadecanoyl, n-C16:0) [periplasm] + 0.00229 Cardiolipin (tetrahexadec-9-enoyl, n-C16:1) [periplasm] + 0.00118 Cardiolipin (tetraoctadec-11-enoyl, n-C18:1) [periplasm] + 0.000168 coenzyme A(4-) [cytosol] + 2.4e-05 cobalt(2+) [cytosol] + 0.008151 Core oligosaccharide lipid A [extracellular space] + 0.129799 CTP(4-) [cytosol] + 0.000674 copper(2+) [cytosol] + 0.088988 L-cysteine zwitterion [cytosol] + 0.024805 dATP(4-) [cytosol] + 0.025612 dCTP(4-) [cytosol] + 0.025612 dGTP(4-) [cytosol] + 0.024805 dTTP(4-) [cytosol] + 0.000223 enterobactin [cytosol] + 0.000223 Flavin adenine dinucleotide oxidized [cytosol] + 0.006388 iron(2+) [cytosol] + 0.007428 iron(3+) [cytosol] + 0.255712 L-glutamine [cytosol] + 0.255712 L-glutamate(1-) [cytosol] + 0.595297 glycine [cytosol] + 0.154187 Glycogen [cytosol] + 0.000223 glutathionate(1-) [cytosol] + 0.209121 GTP(4-) [cytosol] + 70.0288 water [cytosol] + 0.000223 ferroheme o(2-) [cytosol] + 0.092056 L-histidine zwitterion [cytosol] + 0.282306 L-isoleucine zwitterion [cytosol] + 0.18569 potassium(1+) [cytosol] + 0.437778 L-leucine zwitterion [cytosol] + 3e-06 Lipoate (protein bound) [cytosol] + 0.333448 L-lysinium(1+) [cytosol] + 3.1e-05 malonyl-CoA(5-) [cytosol] + 0.149336 L-methionine [cytosol] + 0.008253 magnesium(2+) [cytosol] + 0.000223 (6R)-5,10-methylenetetrahydrofolate(2-) [cytosol] + 0.000658 manganese(2+) [cytosol] + 7e-06 molybdate [cytosol] + 7e-06 Molybdopterin cytosine dinucleotide [cytosol] + 7e-06 Molybdopterin guanine dinucleotide [cytosol] + 0.000223 menaquinol-8 [cytosol] + 0.001345 Two linked disacharide tripeptide murein units (uncrosslinked, middle of chain) [periplasm] + 0.000605 Two disacharide linked murein units, tripeptide crosslinked tetrapeptide (A2pm->D-ala) (middle of chain) [periplasm] + 0.005381 Two linked disacharide tetrapeptide murein units (uncrosslinked, middle of chain) [periplasm] + 0.005448 Two disacharide linked murein units, tetrapeptide corsslinked tetrapeptide (A2pm->D-ala) (middle of chain) [periplasm] + 0.000673 Three disacharide linked murein units (tetrapeptide crosslinked tetrapeptide (A2pm->D-ala) & tetrapeptide corsslinked tetrapeptide (A2pm->D-ala)) (middle of chain) [periplasm] + 0.001787 NAD(1-) [cytosol] + 4.5e-05 NADH(2-) [cytosol] + 0.000112 NADP(3-) [cytosol] + 0.000335 NADPH(4-) [cytosol] + 0.012379 ammonium [cytosol] + 0.000307 nickel(2+) [cytosol] + 0.044164 1,2-dihexadecanoyl-sn-glycero-3-phosphoethanolamine zwitterion [periplasm] + 0.03435 Phosphatidylethanolamine (dihexadec-9enoyl, n-C16:1) [periplasm] + 0.017704 Phosphatidylethanolamine (dioctadec-11-enoyl, n-C18:1) [periplasm] + 0.010599 Phosphatidylglycerol (dihexadecanoyl, n-C16:0) [periplasm] + 0.008244 Phosphatidylglycerol (dihexadec-9-enoyl, n-C16:1) [periplasm] + 0.004249 Phosphatidylglycerol (dioctadec-11-enoyl, n-C18:1) [periplasm] + 0.180021 L-phenylalanine zwitterion [cytosol] + 0.000223 ferroheme b(2-) [cytosol] + 0.214798 L-proline [cytosol] + 0.03327 1,4-butanediammonium [cytosol] + 0.000223 pyridoxal 5'-phosphate(2-) [cytosol] + 0.000223 ubiquinol-8 [cytosol] + 0.000223 riboflavin [cytosol] + 0.209684 L-serine [cytosol] + 0.000223 siroheme(8-) [cytosol] + 0.004126 sulfate [cytosol] + 0.006744 spermidine(3+) [cytosol] + 9.8e-05 succinyl-CoA(5-) [cytosol] + 0.000223 (6S)-5,6,7,8-tetrahydrofolate(2-) [cytosol] + 0.000223 thiamine(1+) diphosphate(3-) [cytosol] + 0.246506 L-threonine zwitterion [cytosol] + 0.055234 L-tryptophan zwitterion [cytosol] + 0.133993 L-tyrosine [cytosol] + 5.5e-05 ditrans,polycis-undecaprenyl diphosphate(3-) [cytosol] + 0.140101 UTP(4-) [cytosol] + 0.411184 L-valine zwitterion [cytosol] + 0.000324 zinc(2+) [cytosol] => 75.3772 ADP(3-) [cytosol] + 75.3772 hydron [cytosol] + 75.3732 hydrogenphosphate [cytosol] + 0.749831 diphosphate(3-) [cytosol]